A KEGG organism pathway
Organism: Phaeobacter sp. LSS9 (Prokaryotes > Bacteria > Alphaproteobacteria > Phaeobacter)
The steps and any description are KEGG's general ones. This genome's genes are matched to them by orthology.

Genes
- D1820_09675: SDR family oxidoreductase [K00076; EC 1.1.1.159]

Name of this pathway: Secondary bile acid biosynthesis - Phaeobacter sp. LSS9
KEGG pathway phq00121
Class: Metabolism > Lipid metabolism

The secondary bile acids are derived from the primary bile acids by the enzymatic action of intestinal bacteria through the process of deconjugation and dehydroxylation. The secondary bile acids in humans include deoxycholic acid and lithocholic acid, formed from the 7alpha-dehydroxylation of cholic acid and chenodeoxycholic acid, respectively.
